One subsystem of SRR9206489.asm1 (Gibbons-Lab/2021_microbiome_course_data), a genome-scale metabolic model of an organism or community that the file does not name: 9 reactions and 4 genes.
The model file names no subsystems; reactions are grouped by the subsystem or pathway that their identifiers have in BiGG, VMH, KEGG or MetaCyc, so a group may be only a fragment of its pathway.

reaction | equation | compartment | EC | gene rule | PMID
L-aminoadipate-semialdehyde dehydrogenase (NADH) | L 2 Aminoadipate 6 semialdehyde + H2O + NAD+ -> L 2 Aminoadipate + 2 H+ + NADH | cytosol | 1.2.1.31 | - | -
2 aminoadipate transaminase | 2 Oxoadipate + L-Glutamate <-> L 2 Aminoadipate + 2-Oxoglutarate | cytosol | 2.6.1.39 | k141_115_32 | -
5-aminopentanoate:2-oxoglutarate aminotransferase | 5-Aminopentanoate + 2-Oxoglutarate <-> L-Glutamate + 5-Oxopentanoate | cytosol | 2.6.1.48 | k141_7_79 | -
Glutarate-semialdehyde:NAD+ oxidoreductase | H2O + NAD+ + 5-Oxopentanoate <-> Glutarate + 2 H+ + NADH | cytosol | 1.2.1.20 | - | -
Glutaryl-CoA synthetase | ATP + CoA + Glutarate -> ADP + Glutaryl-CoA mitochondria + Phosphate | cytosol | 6.2.1.6 | k141_54_443 | -
Glutaryl CoAdihydrolipoamide S succinyltransferase | S-Glutaryldihydrolipoamide + CoA <-> Dihydrolipoamide + Glutaryl-CoA mitochondria | cytosol | 2.3.1.61 | k141_22_29 | -
Cadaverine aminotranferase | 1,5-Diaminopentane + 2-Oxoglutarate -> L-Glutamate + H2O + H+ + Piperideine | cytosol | - | - | -
Piperideine dehydrogenase | 2 H2O + NAD+ + Piperideine -> 5-Aminopentanoate + H+ + NADH | cytosol | 1.5.1 | - | -
2 Oxoadipatelipoamde 2 oxidoreductase decarboxylating and acceptor succinylating | 2 Oxoadipate + H+ + Lipoamide -> S-Glutaryldihydrolipoamide + CO2 | cytosol | 1.2.4.2 | k141_22_29 | -

Subsystem: Lysine metabolism